One subsystem of SRR9222461.asm1 (Gibbons-Lab/2021_microbiome_course_data), a genome-scale metabolic model of an organism or community that the file does not name: 4 reactions and 1 gene.
The model file names no subsystems; reactions are grouped by the subsystem or pathway that their identifiers have in BiGG, VMH, KEGG or MetaCyc, so a group may be only a fragment of its pathway.

reaction | equation | compartment | EC | gene rule | PMID
Alpha-glucuronidase, de-branching xylan | H2O + Xylan (4 backbone units, 1 glcur side chain) ⇌ D-Glucuronate + Xylotetraose | cytosol | - | - | -
Exo-xylosidase | 3 H2O + Xylotetraose ⇌ 4 D-Xylose | cytosol | - | k141_139_6 | -
Exo-xylosidase | 2 H2O + Xylotriose ⇌ 3 D-Xylose | cytosol | - | k141_139_6 | -
Exo-xylosidase | H2O + Xylobiose ⇌ 2 D-Xylose | cytosol | - | k141_139_6 | -

Subsystem: Xylan Metabolism